RNA degradation - Cronobacter sakazakii ATCC BAA-894
KEGG pathway esa03018
Organism: Cronobacter sakazakii ATCC BAA-894 (Prokaryotes > Bacteria > Enterobacteria > Cronobacter)
Genes are placed on KEGG's reference pathway by orthology. The organism may not use every step.
Class: Genetic Information Processing > Folding, sorting and degradation

Genes:
  ESA_00479: hypothetical protein [K08311; EC 3.6.1.-]
  ESA_02261: hypothetical protein [K08300; EC 3.1.26.12]
  ESA_03777: hypothetical protein [K03732; EC 5.6.2.7]
  ESA_00523: hypothetical protein [K01689; EC 4.2.1.11]
  ESA_03557: hypothetical protein [K00962; EC 2.7.7.8]
  ESA_02548: hypothetical protein [K11927; EC 5.6.2.7]
  ESA_00189: hypothetical protein [K12573; EC 3.1.13.1]
  ESA_03554: hypothetical protein [K05592; EC 5.6.2.7]
  ESA_03738: hypothetical protein [K03654; EC 5.6.2.4]
  ESA_03775: hypothetical protein [K03628]
  ESA_04127: hypothetical protein [K00850; EC 2.7.1.11]
  ESA_03326: hypothetical protein [K04043]
  ESA_00154: hypothetical protein [K04077; EC 5.6.1.7]
  ESA_00182: hypothetical protein [K03666]
  ESA_00760: hypothetical protein [K00937; EC 2.7.4.1]
  ESA_03198: hypothetical protein [K00970; EC 2.7.7.19]
